Cardiolipin Biosynthesis CL(11:0/i-17:0/i-17:0/a-25:0) (SMP0262896)

Organism: Mus musculus
Category: Metabolite Pathway / Metabolic

Summary
Cardiolipin (CL) is an important component of the inner mitochondrial membrane where it constitutes about 20% of the total lipid composition. It is essential for the optimal function of numerous enzymes that are involved in mitochondrial energy metabolism (Wikipedia). Cardiolipin biosynthesis occurs mainly in the mitochondria, but there also exists an alternative synthesis route for CDP-diacylglycerol that takes place in the endoplasmic reticulum. This second route may supplement this pathway. All membrane-localized enzymes are coloured dark green in the image. First, dihydroxyacetone phosphate (or glycerone phosphate) from glycolysis is used by the cytosolic enzyme glycerol-3-phosphate dehydrogenase [NAD(+)] to synthesize sn-glycerol 3-phosphate. Second, the mitochondrial outer membrane enzyme glycerol-3-phosphate acyltransferase esterifies an acyl-group to the sn-1 position of sn-glycerol 3-phosphate to form 1-acyl-sn-glycerol 3-phosphate (lysophosphatidic acid or LPA). Third, the enzyme 1-acyl-sn-glycerol-3-phosphate acyltransferase converts LPA into phosphatidic acid (PA or 1,2-diacyl-sn-glycerol 3-phosphate) by esterifying an acyl-group to the sn-2 position of the glycerol backbone. PA is then transferred to the inner mitochondrial membrane to continue cardiolipin synthesis. Fourth, magnesium-dependent phosphatidate cytidylyltransferase catalyzes the conversion of PA into CDP-diacylglycerol. Fifth, CDP-diacylglycerol--glycerol-3-phosphate 3-phosphatidyltransferase synthesizes phosphatidylglycerophosphate (PGP). Sixth, phosphatidylglycerophosphatase and protein-tyrosine phosphatase dephosphorylates PGP to form phosphatidylglycerol (PG). Last, cardiolipin synthase catalyzes the synthesis of cardiolipin by transferring a phosphatidyl group from a second CDP-diacylglycerol to PG. It requires a divalent metal cation cofactor.

References
PMID 3027100, PMID 3755721, PMID 3015943, PMID 1721057, PMID 16682971, PMID 16141072